# Cardiolipin Biosynthesis CL(i-13:0/a-25:0/i-14:0/i-17:0)[rac] (SMP0427630)

Organism: Mus musculus
Category: Metabolite Pathway / Metabolic

## Description
Cardiolipin (CL) is an important component of the inner mitochondrial membrane where it constitutes about 20% of the total lipid composition. It is essential for the optimal function of numerous enzymes that are involved in mitochondrial energy metabolism (Wikipedia). Cardiolipin biosynthesis occurs mainly in the mitochondria, but there also exists an alternative synthesis route for CDP-diacylglycerol that takes place in the endoplasmic reticulum. This second route may supplement this pathway. All membrane-localized enzymes are coloured dark green in the image. First, dihydroxyacetone phosphate (or glycerone phosphate) from glycolysis is used by the cytosolic enzyme glycerol-3-phosphate dehydrogenase [NAD(+)] to synthesize sn-glycerol 3-phosphate. Second, the mitochondrial outer membrane enzyme glycerol-3-phosphate acyltransferase esterifies an acyl-group to the sn-1 position of sn-glycerol 3-phosphate to form 1-acyl-sn-glycerol 3-phosphate (lysophosphatidic acid or LPA). Third, the enzyme 1-acyl-sn-glycerol-3-phosphate acyltransferase converts LPA into phosphatidic acid (PA or 1,2-diacyl-sn-glycerol 3-phosphate) by esterifying an acyl-group to the sn-2 position of the glycerol backbone. PA is then transferred to the inner mitochondrial membrane to continue cardiolipin synthesis. Fourth, magnesium-dependent phosphatidate cytidylyltransferase catalyzes the conversion of PA into CDP-diacylglycerol. Fifth, CDP-diacylglycerol--glycerol-3-phosphate 3-phosphatidyltransferase synthesizes phosphatidylglycerophosphate (PGP). Sixth, phosphatidylglycerophosphatase and protein-tyrosine phosphatase dephosphorylates PGP to form phosphatidylglycerol (PG). Last, cardiolipin synthase catalyzes the synthesis of cardiolipin by transferring a phosphatidyl group from a second CDP-diacylglycerol to PG. It requires a divalent metal cation cofactor.

## References
PMID 3027100, PMID 3755721, PMID 3015943, PMID 1721057, PMID 16682971, PMID 16141072